Model Exported from COBRA Toolbox (emilpaulitz/PCM): 5'-Deoxyadenosine salvage
Organism: an organism or community that the file does not name
3 reactions and 1 gene.

1. 5'-Deoxyadenosine phosphorylase (phosph_5dAdo_h)
   Orthophosphate + 2 H+, proton + 5'-Deoxyadenosine -> Adenine + 5-Deoxyribose-1-phosphate  (chloroplast)
   Genes: At5g53850

2. D-5-Deoxyribose 1-phosphate isomerase (isom_dR1P_h)
   5-Deoxyribose-1-phosphate -> 5-Deoxy-D-ribulose 1-phosphate  (chloroplast)
   Genes: At5g53850

3. 5-deoxy-D-ribulose 1-phosphate acetaldehyde-lyase (glycerone-phosphate-forming) (R12612), EC 4.1.2.62
   5-Deoxy-D-ribulose 1-phosphate <-> 2 H+, proton + Dihydroxyacetone phosphate + Acetaldehyde  (chloroplast)
   Genes: At5g53850